Folate biosynthesis in Acinetobacter baumannii strain 470.774
Subsystem of iCN718 strain model 470.774, a genome-scale metabolic model of Acinetobacter baumannii strain 470.774. It holds 14 reactions and 16 genes.

reaction | equation | compartment | EC | gene rule | PMID
GTP cyclohydrolase I | GTP C10H12N5O14P3 + H2O -> 2-Amino-4-hydroxy-6-(erythro-1,2,3-trihydroxypropyl)dihydropteridine triphosphate + Formate + H+ | cytosol | 3.5.4.16 | ABAYE1113 | -
6-pyruvoyltetrahydropterin synthase | 2-Amino-4-hydroxy-6-(erythro-1,2,3-trihydroxypropyl)dihydropteridine triphosphate -> 6-Pyruvoyl-5,6,7,8-tetrahydropterin + Inorganic triphosphate | cytosol | 4.2.3.12 | ABAYE2067 | -
Alkaline phosphatase  Dihydroneopterin | 2-Amino-4-hydroxy-6-(erythro-1,2,3-trihydroxypropyl)dihydropteridine triphosphate + 3 H2O <-> Dihydroneopterin + 2 H+ + 3 Phosphate | cytosol | 3.1.3.1 | ABAYE0811 | -
Dihydroneopterin aldolase | Dihydroneopterin <-> 2 Amino 4 hydroxy 6 hydroxymethyl 7 8 dihydropteridine C7H9N5O2 + Glycolaldehyde | cytosol | - | ABAYE1417 | -
2-amino-4-hydroxy-6-hydroxymethyldihydropteridine diphosphokinase | 2 Amino 4 hydroxy 6 hydroxymethyl 7 8 dihydropteridine C7H9N5O2 + ATP C10H12N5O13P3 -> 2 Amino 4 hydroxy 6 hydroxymethyl 7 8 dihydropteridine diphosphate C7H8N5O8P2 + AMP C10H12N5O7P + H+ | cytosol | - | ABAYE1418 or ABAYE3176 | -
DHPSSS | 2 Amino 4 hydroxy 6 hydroxymethyl 7 8 dihydropteridine diphosphate C7H8N5O8P2 + 4-Aminobenzoate -> Dihydropteroate | cytosol | - | ABAYE0807 or ABAYE3568 or ABAYE3612 or ABAYE3616 | -
Dihydrofolate synthase | ATP C10H12N5O13P3 + Dihydropteroate + L-Glutamate -> ADP C10H12N5O10P2 + 7,8-Dihydrofolate + H+ + Phosphate | cytosol | 6.3.2.12, 6.3.2.17 | ABAYE0615 | -
Dihydropteroate synthase | 2 Amino 4 hydroxy 6 hydroxymethyl 7 8 dihydropteridine C7H9N5O2 + 4-Aminobenzoate -> Dihydropteroate + H2O | cytosol | - | ABAYE0807 or ABAYE3568 or ABAYE3612 or ABAYE3616 | -
Dihydroneopterin monophosphate dephosphorylase | Dihydroneopterin monophosphate + H2O -> Dihydroneopterin + Phosphate | cytosol | 3.6.1, 3.6.1.- | ABAYE3429 | -
4-amino-4-deoxychorismate synthase | Chorismate + L-Glutamine -> 4-amino-4-deoxychorismate + L-Glutamate | cytosol | 2.6.1.85 | ABAYE0931 | -
4-aminobenzoate synthase | 4-amino-4-deoxychorismate -> 4-Aminobenzoate + H+ + Pyruvate | cytosol | 4.1.3.38 | ABAYE3129 | -
Dihydrofolate:NAD+ oxidoreductase | Folate + H+ + NADH -> 7,8-Dihydrofolate + NAD+ | cytosol | 1.5.1.3 | ABAYE3315 or ABAYE3644 | -
5,6,7,8-Tetrahydrofolate:NAD+ oxidoreductase | Folate + 2 H+ + 2 NADH -> 2 NAD+ + 5,6,7,8-Tetrahydrofolate | cytosol | 1.5.1.3 | ABAYE3315 or ABAYE3644 | -
5,6,7,8-Tetrahydrofolate:NADP+ oxidoreductase | Folate + 2 H+ + 2 NADPH -> 2 NADP+ + 5,6,7,8-Tetrahydrofolate | cytosol | 1.5.1.3 | ABAYE3315 or ABAYE3644 | -